# Cardiolipin Biosynthesis CL(11:0/a-17:0/i-17:0/23:0) (SMP0186521)

Organism: Homo sapiens
Category: Metabolic

## Summary
Cardiolipin (CL) is an important component of the inner mitochondrial membrane where it constitutes about 20% of the total lipid composition. It is essential for the optimal function of numerous enzymes that are involved in mitochondrial energy metabolism (Wikipedia). Cardiolipin biosynthesis occurs mainly in the mitochondria, but there also exists an alternative synthesis route for CDP-diacylglycerol that takes place in the endoplasmic reticulum. This second route may supplement this pathway. All membrane-localized enzymes are coloured dark green in the image. First, dihydroxyacetone phosphate (or glycerone phosphate) from glycolysis is used by the cytosolic enzyme glycerol-3-phosphate dehydrogenase [NAD(+)] to synthesize sn-glycerol 3-phosphate. Second, the mitochondrial outer membrane enzyme glycerol-3-phosphate acyltransferase esterifies an acyl-group to the sn-1 position of sn-glycerol 3-phosphate to form 1-acyl-sn-glycerol 3-phosphate (lysophosphatidic acid or LPA). Third, the enzyme 1-acyl-sn-glycerol-3-phosphate acyltransferase converts LPA into phosphatidic acid (PA or 1,2-diacyl-sn-glycerol 3-phosphate) by esterifying an acyl-group to the sn-2 position of the glycerol backbone. PA is then transferred to the inner mitochondrial membrane to continue cardiolipin synthesis. Fourth, magnesium-dependent phosphatidate cytidylyltransferase catalyzes the conversion of PA into CDP-diacylglycerol. Fifth, CDP-diacylglycerol--glycerol-3-phosphate 3-phosphatidyltransferase synthesizes phosphatidylglycerophosphate (PGP). Sixth, phosphatidylglycerophosphatase and protein-tyrosine phosphatase dephosphorylates PGP to form phosphatidylglycerol (PG). Last, cardiolipin synthase catalyzes the synthesis of cardiolipin by transferring a phosphatidyl group from a second CDP-diacylglycerol to PG. It requires a divalent metal cation cofactor.

## Reactions among these elements
1. Dihydroxyacetone phosphate + NADH => Glycerol 3-phosphate + NAD; catalyst: Glycerol-3-phosphate dehydrogenase [NAD(+)], cytoplasmic (GPD1)

## Proteins
Glycerol-3-phosphate dehydrogenase [NAD(+)], cytoplasmic (GPD1, P21695); 1-Acyl-sn-glycerol-3-phosphate acyltransferase epsilon (AGPAT5, Q9NUQ2); Phosphatidate cytidylyltransferase 2 (CDS2, O95674); CDP-diacylglycerol--glycerol-3-phosphate 3-phosphatidyltransferase, mitochondrial (PGS1, Q32NB8); Phosphatidylglycerophosphatase and protein-tyrosine phosphatase 1 (PTPMT1, Q8WUK0); Glycerol-3-phosphate acyltransferase

## Genes in the diagram
GPAM

## Metabolites
Anteisoheptadecanoyl-CoA; Coenzyme A; Cytidine monophosphate; Cytidine triphosphate; Dihydroxyacetone phosphate; Glycerol 3-phosphate; Hydrogen Ion; NAD; NADH; PG(16:0/16:0); Phosphate; Pyrophosphate; Undecanoyl-CoA; Water

## References
PMID 16678169, PMID 21173190, PMID 22409430, PMID 18238778, PMID 16460752, PMID 24549054, PMID 7772607, PMID 14702039, PMID 17974005